blankName (saracardoso/Metabolic_Models): Steroid metabolism
Organism: Homo sapiens
73 reactions and 92 genes.

1. MAR01644, EC 4.2.1.107
   3alpha,7alpha,12alpha-trihydroxy-5beta-cholest-24-enoyl-CoA + H2O -> (24R,25R)3alpha,7alpha,12alpha,24-tetrahydroxy-5beta-cholestanoyl-CoA  (mitochondria)
   Genes: ACAA1 and EHHADH and HSD17B4
   Evidence: PMID 10709654
   KEGG R04813

2. MAR01651, EC 1.1.1.35, 1.1.1.211
   (24R,25R)3alpha,7alpha,12alpha,24-tetrahydroxy-5beta-cholestanoyl-CoA + NAD+ <-> 3alpha,7alpha,12alpha-trihydroxy-5beta-24-oxocholestanoyl-CoA + H+ + NADH  (mitochondria)
   Genes: HSD17B10 and HADHA and HADH
   Evidence: PMID 10709654
   KEGG R04812

3. MAR01920, EC 3.1.6.2
   cholesterol-sulfate + H2O -> cholesterol + H+ + sulfate  (cytosol)
   Genes: STS
   Evidence: PMID 1606923, 10049998
   KEGG R08941; MetaNetX MNXR104607, MNXR112432 Closed in the default model.

4. MAR01924
   cholesterol + STAR -> cholesterol-STAR  (cytosol)
   Genes: STARD7 or STARD8 or STARD13 or STAR or STARD9 or STARD4 or STARD5 or STARD6 or STARD10
   Evidence: PMID 15897605 Closed in the default model.

5. MAR01926
   cholesterol-STAR -> cholesterol + STAR  (mitochondria)
   Evidence: PMID 16973755 Closed in the default model.

6. MAR01927, EC 1.14.13.-
   cholesterol + H+ + NADPH + O2 -> 22beta-hydroxycholesterol + H2O + NADP+  (mitochondria)
   Genes: COQ6 or CYP2E1 or CYP4V2
   Evidence: PMID 9578606, 3024157
   KEGG R02723; MetaNetX MNXR107692, MNXR124738 Closed in the default model.

7. MAR01928, EC 1.14.15.16
   22beta-hydroxycholesterol + H+ + NADPH + O2 -> 20alpha,22beta dihydroxycholesterol + H2O + NADP+  (mitochondria)
   Genes: CYP11A1
   Evidence: PMID 3024157, 9578606
   KEGG R04855; MetaNetX MNXR109168, MNXR124740 Closed in the default model.

8. MAR01929, EC 1.14.15.16
   20alpha,22beta dihydroxycholesterol + H+ + NADPH + O2 -> 2 H2O + isocaproic-aldehyde + NADP+ + pregnenolone  (mitochondria)
   Genes: CYP11A1
   Evidence: PMID 9578606, 3024157
   KEGG R03933; MetaNetX MNXR108536 Closed in the default model.

9. MAR07935, EC 1.14.15.6
   cholesterol + H+ + NADPH + 2 O2 -> 2 H2O + isocaproic-aldehyde + NADP+ + pregnenolone  (mitochondria)
   Genes: CYP11A1
   MetaNetX MNXR102249

10. Formation of 21-hydroxypregnenolone (MAR01940), EC 1.14.99.10
   H+ + NADPH + O2 + pregnenolone -> 21-hydroxypregnenolone + H2O + NADP+  (cytosol)
   Genes: CYP21A2
   KEGG R03784; MetaNetX MNXR108421 Closed in the default model.

11. Formation of 11-deoxycorticosterone (MAR01941), EC 1.1.1.145, 5.3.3.1
   21-hydroxypregnenolone + NAD+ -> 11-deoxycorticosterone + H+ + NADH  (cytosol)
   Genes: HSD3B1 or HSD3B2
   KEGG R04163; MetaNetX MNXR108701

12. MAR01948, EC 1.14.99.10
   17alpha-hydroxypregnenolone + H+ + NADPH + O2 -> 17alpha,21-dihydroxypregnenolone + H2O + NADP+  (cytosol)
   Genes: CYP21A2
   KEGG R04675; MetaNetX MNXR109038 Closed in the default model.

13. MAR01949, EC 1.1.1.145, 5.3.3.1
   17alpha,21-dihydroxypregnenolone + NAD+ -> 11-deoxycortisol + H+ + NADH  (cytosol)
   Genes: HSD3B1 or HSD3B2
   KEGG R04849; MetaNetX MNXR109163 Closed in the default model.

14. MAR01990, EC 1.14.99.10
   cortisol + H2O + NADP+ -> 21-deoxycortisol + H+ + NADPH + O2  (cytosol)
   Genes: CYP21A2
   KEGG R02838; MetaNetX MNXR107766

15. MAR01991, EC 1.14.99.9
   21-deoxycortisol + H2O + NADP+ -> 11beta-hydroxyprogesterone + H+ + NADPH + O2  (cytosol)
   Genes: CYP17A1
   KEGG R04852; MetaNetX MNXR109165

16. MAR01992, EC 1.14.99.10
   11beta-hydroxyprogesterone + H+ + NADPH + O2 -> corticosterone + H2O + NADP+  (cytosol)
   Genes: CYP21A2
   KEGG R03849; MetaNetX MNXR108474

17. MAR02003, EC 1.1.1.213
   3alpha-hydroxy-5alpha-pregnan-20-one + NADP+ -> 5alpha-pregnane-3,20-dione + H+ + NADPH  (cytosol)
   Genes: AKR1C2 or AKR1C1 or AKR1C3 or AKR1C4
   KEGG R08957; MetaNetX MNXR110839 Closed in the default model.

18. MAR02002, EC 1.3.1.30
   5alpha-pregnane-3,20-dione + NADP+ <-> H+ + NADPH + progesterone  (cytosol)
   Genes: SRD5A3 or SRD5A1 or SRD5A2
   Rhea 21955, 21952; KEGG R02208; MetaNetX MNXR107374

19. MAR01993, EC 1.14.15.4
   H+ + NADPH + O2 + progesterone -> 11beta-hydroxyprogesterone + H2O + NADP+  (cytosol)
   Genes: CYP11B1 or CYP11B2
   KEGG R02218; MetaNetX MNXR107383 Closed in the default model.

20. MAR02007, EC 1.14.99.10
   H+ + NADPH + O2 + progesterone -> 11-deoxycorticosterone + H2O + NADP+  (cytosol)
   Genes: CYP21A2
   Evidence: PMID 3487786, 3038528
   MetaNetX MNXR123737 Closed in the default model.

21. MAR07976
   H+ + NADPH + progesterone -> 20alpha-hydroxy-4-pregnen-3-one + NADP+  (cytosol)
   Genes: AKR1C1
   KEGG R02209; MetaNetX MNXR95667

22. MAR10066
   20alpha-hydroxy-4-pregnen-3-one + NAD+ -> H+ + NADH + progesterone  (cytosol)
   Genes: AKR1C1
   Evidence: PMID 11013348, 6935192, 10557352, 8172618
   KEGG R02207 Closed in the default model.

23. MAR02004, EC 1.1.1.50
   5alpha-pregnane-3,20-dione + H+ + NADH <-> allopregnanolone + NAD+  (cytosol)
   Genes: AKR1C4
   Evidence: PMID 12416991
   MetaNetX MNXR103630

24. MAR02005, EC 1.14.99.10
   allopregnanolone + H+ + NADH + O2 -> 21-hydroxyallopregnanolone + H2O + NAD+  (cytosol)
   Genes: CYP21A2
   Evidence: PMID 12376740
   MetaNetX MNXR103631

25. MAR02009, EC 1.14.15.4
   11-deoxycorticosterone + H+ + NADPH + O2 -> corticosterone + H2O + NADP+  (mitochondria)
   Genes: CYP11B1 or CYP11B2
   Evidence: PMID 2592361, 1741400
   MetaNetX MNXR124770 Closed in the default model.

26. MAR02010, EC 1.14.15.5
   corticosterone + H+ + NADPH + O2 -> 18-hydroxycorticosterone + H2O + NADP+  (mitochondria)
   Genes: CYP11B2
   Evidence: PMID 2592361, 2256920
   MetaNetX MNXR124768 Closed in the default model.

27. MAR02011, EC 1.14.15.5
   18-hydroxycorticosterone + H+ + NADPH + O2 -> aldosterone + 2 H2O + NADP+  (mitochondria)
   Genes: CYP11B2
   Evidence: PMID 2592361, 2256920
   MetaNetX MNXR124766 Closed in the default model.

28. MAR04766, EC 2.4.1.17
   bilirubin + 2 UDP-glucuronate -> bilirubin-bisglucuronoside + 2 UDP  (endoplasmic reticulum)
   Genes: UGT2B10 or UGT2A3 or UGT2B28 or UGT3A1 or UGT2B4 or UGT1A6 or UGT3A2 or UGT2B7 or UGT2A1 or UGT2B15 or UGT2B17 or UGT2B11 or UGT1A5 or UGT1A9 or UGT1A1 or UGT1A8 or UGT1A10 or UGT1A3 or UGT1A7 or UGT1A4
   Evidence: PMID 10575553, 12920162, 16399341
   KEGG R02389; MetaNetX MNXR105097, MNXR107483 Closed in the default model.

29. MAR06795, EC 1.11.1.8
   2 3,5-diiodo-L-tyrosine + H2O2 -> dehydroalanine + 2 H2O + thyroxine  (cytosol)
   Genes: TPO
   KEGG R03208; MetaNetX MNXR108021 Closed in the default model.

30. MAR06796, EC 1.11.1.8
   3,5-diiodo-L-tyrosine + 3-iodo-L-tyrosine + H2O2 -> dehydroalanine + 2 H2O + triiodothyronine  (cytosol)
   Genes: TPO Closed in the default model.

31. MAR07930, EC 5.3.3.1
   NAD+ + pregnenolone -> H+ + NADH + progesterone  (cytosol)
   Genes: HSD3B1 or HSD3B2
   KEGG R02216; MetaNetX MNXR100726

32. MAR07934, EC 1.14.15.5
   11-deoxycorticosterone + H+ + NADPH + 2 O2 -> aldosterone + 2 H2O + NADP+  (mitochondria)
   Genes: CYP11B2
   MetaNetX MNXR102252

33. MAR07936, EC 1.14.99.9
   17alpha-hydroxypregnenolone + H+ + NADPH + 0.5 O2 -> acetaldehyde + dehydroepiandrosterone + H2O + NADP+  (endoplasmic reticulum)
   Genes: CYP17A1
   MetaNetX MNXR102254 Closed in the default model.

34. MAR07954, EC 5.3.3.1
   dehydroepiandrosterone + NAD+ -> 4-androstene-3,17-dione + H+ + NADH  (endoplasmic reticulum)
   Genes: HSD3B1 or HSD3B2
   KEGG R01837; MetaNetX MNXR100727 Closed in the default model.

35. MAR07940
   4-androstene-3,17-dione + NADPH + 2 O2 -> estrone + formate + 2 H2O + NADP+  (endoplasmic reticulum)
   Genes: CYP3A43 or CYP2D6 or CYP3A5 or CYP2C18 or CYP2E1 or CYP2J2 or CYP19A1 or CYP1B1 or CYP2C9 or CYP2C8 or CYP1A1 or CYP1A2 or CYP4B1 or CYP2U1 or CYP3A4 or CYP3A7 or CYP2S1 or CYP4F11 or CYP4Z1 or CYP4F12 or CYP4X1 or CYP4F8 or CYP2B6 or CYP2F1 or CYP2A13 or CYP2A7 or CYP2A6 or CYP3A7-CYP3A51P
   MetaNetX MNXR102259 Closed in the default model.

36. MAR07962, EC 2.4.1.17
   estrone + UDP-glucuronate -> estrone-glucuronide + UDP  (endoplasmic reticulum)
   Genes: UGT1A1 or UGT1A8 or UGT1A10
   KEGG R02358; MetaNetX MNXR105096 Closed in the default model.

37. MAR07968, EC 1.1.1.62, 1.1.1.64
   estrone + H+ + NADH -> estradiol-17beta + NAD+  (endoplasmic reticulum)
   Genes: HSD17B6 or HSD17B2 or HSD17B1 or HSD17B7 or HSD17B12 or HSD17B11 or HSD17B8
   KEGG R02352; MetaNetX MNXR100722 Closed in the default model.

38. MAR07648, EC 2.4.1.17
   estradiol-17beta + UDP-glucuronate -> estradiol-17beta 3-glucuronide + UDP  (endoplasmic reticulum)
   Genes: UGT2B10 or UGT2A3 or UGT2B28 or UGT3A1 or UGT2B4 or UGT1A6 or UGT3A2 or UGT2B7 or UGT2A1 or UGT2B15 or UGT2B17 or UGT2B11 or UGT1A5 or UGT1A9 or UGT1A1 or UGT1A8 or UGT1A10 or UGT1A3 or UGT1A7 or UGT1A4
   KEGG R03091; MetaNetX MNXR105102, MNXR107942

39. ESTRr (MAR11368)
   estradiol-17beta + H+ + NADPH + O2 -> estriol + H2O + NADP+  (endoplasmic reticulum)

40. MAR07984, EC 2.4.1.17
   estriol + UDP-glucuronate -> 16-glucuronide-estriol + UDP  (endoplasmic reticulum)
   Genes: UGT2B28 or UGT2B4 or UGT1A1 or UGT1A8 or UGT1A10
   KEGG R04683; MetaNetX MNXR105104

41. MAR02041, EC 1.1.1.62, 1.1.1.64
   estrone [endoplasmic reticulum] + H+ [cytosol] + NADPH [endoplasmic reticulum] -> estradiol-17beta [endoplasmic reticulum] + NADP+ [endoplasmic reticulum]
   Genes: HSD17B6 or HSD17B2 or HSD17B1 or HSD17B7 or HSD17B12 or HSD17B11 or HSD17B8
   Evidence: PMID 19027824
   KEGG R02353 Closed in the default model.

42. Testicular 17-Beta-Hydroxysteroid Dehydrogenase (MAR01459), EC 1.1.1.62
   estrone + H+ + NADPH -> estradiol-17beta + NADP+  (endoplasmic reticulum)
   Genes: HSD17B7
   Evidence: PMID 12732193
   MetaNetX MNXR100715

43. MAR07955, EC 1.1.1.239
   4-androstene-3,17-dione + H+ + NADH -> NAD+ + testosterone  (endoplasmic reticulum)
   Genes: HSD17B6 or HSD17B2 or HSD17B8
   KEGG R01836; MetaNetX MNXR100716

44. MAR07941
   NADPH + 2 O2 + testosterone -> estradiol-17beta + formate + 2 H2O + NADP+  (endoplasmic reticulum)
   Genes: CYP3A43 or CYP2D6 or CYP3A5 or CYP2C18 or CYP2E1 or CYP2J2 or CYP19A1 or CYP1B1 or CYP2C9 or CYP2C8 or CYP1A1 or CYP1A2 or CYP4B1 or CYP2U1 or CYP3A4 or CYP3A7 or CYP2S1 or CYP4F11 or CYP4Z1 or CYP4F12 or CYP4X1 or CYP4F8 or CYP2B6 or CYP2F1 or CYP2A13 or CYP2A7 or CYP2A6 or CYP3A7-CYP3A51P
   MetaNetX MNXR102260 Closed in the default model.

45. MAR07957, EC 1.14.14.1
   H+ + NADPH + O2 + testosterone -> 19-hydroxytestosterone + H2O + NADP+  (endoplasmic reticulum)
   Genes: CYP3A43 or CYP2D6 or CYP3A5 or CYP2C18 or CYP2E1 or CYP2J2 or CYP19A1 or CYP1B1 or CYP2C9 or CYP2C8 or CYP1A1 or CYP1A2 or CYP4B1 or CYP2U1 or CYP3A4 or CYP3A7 or CYP2C19 or CYP2S1 or CYP4F11 or CYP4Z1 or CYP4F12 or CYP4X1 or CYP4F8 or CYP2B6 or CYP2F1 or CYP2A13 or CYP2A7 or CYP2A6 or CYP3A7-CYP3A51P
   MetaNetX MNXR102285 Closed in the default model.

46. MAR07958, EC 1.14.14.1
   H+ + NADPH + O2 + testosterone -> 6beta-hydroxytestosterone + H2O + NADP+  (endoplasmic reticulum)
   Genes: CYP3A7 or CYP3A7-CYP3A51P
   MetaNetX MNXR102287 Closed in the default model.

47. MAR07959, EC 2.4.1.17
   testosterone + UDP-glucuronate -> testosterone glucuronide + UDP  (endoplasmic reticulum)
   Genes: UGT2B28 or UGT2B7 or UGT2B17 or UGT1A1 or UGT1A8 or UGT1A10
   KEGG R02502; MetaNetX MNXR105099

48. MAR07939, EC 5.3.3.1
   17alpha-hydroxypregnenolone + NAD+ -> 17alpha-hydroxyprogesterone + H+ + NADH  (endoplasmic reticulum)
   Genes: HSD3B1 or HSD3B2
   KEGG R03327; MetaNetX MNXR100728 Closed in the default model.

49. MAR07928, EC 1.14.99.10
   17alpha-hydroxyprogesterone + H+ + NADPH + O2 -> 11-deoxycortisol + H2O + NADP+  (endoplasmic reticulum)
   Genes: CYP21A2
   MetaNetX MNXR102263

50. MAR07938, EC 1.14.99.9
   17alpha-hydroxyprogesterone + H+ + NADPH + 0.5 O2 -> 4-androstene-3,17-dione + acetaldehyde + H2O + NADP+  (endoplasmic reticulum)
   Genes: CYP17A1
   MetaNetX MNXR102257

51. MAR07942, EC 1.1.1.146
   cortisone + H+ + NADPH -> cortisol + NADP+  (endoplasmic reticulum)
   Genes: HSD11B1
   KEGG R02836; MetaNetX MNXR100713 Closed in the default model.

52. RE2768R (MAR03257), EC 2.3.1.65
   cortisol + H+ + NADPH -> 11beta-hydroxyandrost-4-ene-3,17-dione + acetaldehyde + H2O + NADP+  (endoplasmic reticulum)
   Genes: CYP17A1
   Evidence: PMID 10049998
   MetaNetX MNXR103724

53. MAR07943, EC 1.1.1.-
   cortisone + H+ + NADH -> cortisol + NAD+  (endoplasmic reticulum)
   Genes: HSD11B2
   Rhea 50211, 50208; KEGG R02834; MetaNetX MNXR100714 Closed in the default model.

54. MAR07945, EC 3.1.6.2
   estrone 3-sulfate + H2O -> estrone + H+ + sulfate  (endoplasmic reticulum)
   Genes: STS
   Rhea 31056, 31055; KEGG R03980; MetaNetX MNXR104606

55. MAR07948, EC 3.1.6.2
   H2O + pregnenolone sulfate -> H+ + pregnenolone + sulfate  (endoplasmic reticulum)
   Genes: STS
   KEGG R08942; MetaNetX MNXR104608 Closed in the default model.

56. MAR07931, EC 5.3.3.1
   NAD+ + pregnenolone -> H+ + NADH + progesterone  (endoplasmic reticulum)
   Genes: HSD3B1 or HSD3B2
   KEGG R02216; MetaNetX MNXR100726 Closed in the default model.

57. MAR07932, EC 1.14.99.10
   H+ + NADPH + O2 + progesterone -> 11-deoxycorticosterone + H2O + NADP+  (endoplasmic reticulum)
   Genes: CYP21A2
   MetaNetX MNXR102262 Closed in the default model.

58. MAR07937, EC 1.14.99.9
   H+ + NADPH + O2 + progesterone -> 17alpha-hydroxyprogesterone + H2O + NADP+  (endoplasmic reticulum)
   Genes: CYP17A1
   MetaNetX MNXR102256 Closed in the default model.

59. MAR07950, EC 3.1.6.2
   cholesterol-sulfate + H2O -> cholesterol + H+ + sulfate  (endoplasmic reticulum)
   Genes: STS
   KEGG R08941; MetaNetX MNXR104607 Closed in the default model.

60. MAR07952, EC 3.1.6.2
   dehydroepiandrosterone sulfate + H2O -> dehydroepiandrosterone + H+ + sulfate  (endoplasmic reticulum)
   Genes: STS
   KEGG R03404; MetaNetX MNXR104605 Closed in the default model.

61. MAR07965, EC 2.4.1.17
   androsterone + UDP-glucuronate -> androsterone-glucuronide + UDP  (endoplasmic reticulum)
   Genes: UGT2B28 or UGT2B7 or UGT2B17 or UGT1A1 or UGT1A8 or UGT1A10
   KEGG R02478; MetaNetX MNXR105098

62. MAR07970, EC 1.1.1.270
   androsterone + H+ + NADPH + 1.5 O2 -> 16alpha-hydroxydehydroepiandrosterone + 2 H2O + NADP+  (endoplasmic reticulum)
   Genes: HSD17B7
   MetaNetX MNXR100723

63. MAR07971, EC 5.3.3.1
   16alpha-hydroxydehydroepiandrosterone + H+ + NADH -> 5alpha-androstane-3,17-dione + H2O + NAD+  (endoplasmic reticulum)
   Genes: HSD3B1 or HSD3B2
   MetaNetX MNXR100729

64. MAR07972, EC 5.3.3.1
   16alpha-hydroxydehydroepiandrosterone + H+ + NADPH -> 5alpha-androstane-3,17-dione + H2O + NADP+  (endoplasmic reticulum)
   Genes: HSD3B1 or HSD3B2
   MetaNetX MNXR100730 Closed in the default model.

65. MAR07973, EC 5.3.3.1
   17alpha-hydroxypregnenolone + NAD+ -> 17alpha-hydroxyprogesterone + H+ + NADH  (cytosol)
   Genes: HSD3B1 or HSD3B2
   KEGG R03327; MetaNetX MNXR100728 Closed in the default model.

66. MAR01989, EC 1.14.15.4
   17alpha-hydroxyprogesterone + H+ + NADPH + O2 -> 21-deoxycortisol + H2O + NADP+  (cytosol)
   Genes: CYP11B1 or CYP11B2
   KEGG R03329; MetaNetX MNXR108097 Closed in the default model.

67. MAR07974, EC 2.8.2.14
   5-alpha-dihydrotestosterone + PAPS -> 5alpha-dihydrotestosterone-sulfate + H+ + PAP  (cytosol)
   Genes: SULT2A1
   MetaNetX MNXR95058 Closed in the default model.

68. MAR07978, EC 2.8.2.14
   PAPS + testosterone -> H+ + PAP + testosterone sulfate  (cytosol)
   Genes: SULT2A1
   MetaNetX MNXR104957 Closed in the default model.

69. MAR07980, EC 2.4.1.17
   etiocholanolone + UDP-glucuronate -> etiocholan-3alpha-ol-17-one 3-glucuronide + UDP  (endoplasmic reticulum)
   Genes: UGT1A1 or UGT1A8 or UGT1A10
   KEGG R04352; MetaNetX MNXR105103

70. MAR07987, EC 2.4.1.17
   5-alpha-dihydrotestosterone + UDP-glucuronate -> 5alpha-dihydrotestosterone-glucuronide + UDP  (endoplasmic reticulum)
   Genes: UGT2B28 or UGT2B4 or UGT1A1 or UGT1A8 or UGT1A10
   MetaNetX MNXR105105

71. UDP-Glucuronosyltransferase 1-10 Precursor, Microsomal (MAR01820), EC 2.4.1.17
   bilirubin + UDP-glucuronate <-> bilirubin-monoglucuronoside + UDP  (endoplasmic reticulum)
   Genes: UGT1A8
   Evidence: PMID 7945246
   MetaNetX MNXR96258

72. Hydroxylation of Androst-4-Ene-3, 17-Dione (MAR09937), EC 1.14.14.1
   4-androstene-3,17-dione + H+ + NADPH + O2 -> H2O + NADP+ + 19-Hydroxyandrost-4-Ene-3,17-Dione  (cytosol)
   Genes: CYP2D6
   Evidence: PMID 21962087 Closed in the default model.

73. ESTR2r (MAR11369), EC 6.2.1.2
   16alpha-hydroxyestrone + H+ + NADH -> estriol + NAD+  (endoplasmic reticulum) Closed in the default model.

Genes: ACAA1, EHHADH, HSD17B4, HSD17B10, HADHA, HADH, STS, STARD7, STARD8, STARD13, STAR, STARD9, STARD4, STARD5, STARD6, STARD10, COQ6, CYP2E1, CYP4V2, CYP11A1, CYP21A2, HSD3B1, HSD3B2, CYP11B1, CYP11B2, CYP17A1, SRD5A3, SRD5A1, SRD5A2, AKR1C2, AKR1C1, AKR1C3, AKR1C4, UGT2B10, UGT2A3, UGT2B28, UGT3A1, UGT2B4, UGT1A6, UGT3A2, UGT2B7, UGT2A1, UGT2B15, UGT2B17, UGT2B11, UGT1A5, UGT1A9, UGT1A1, UGT1A8, UGT1A10, UGT1A3, UGT1A7, UGT1A4, TPO, CYP3A43, CYP2D6, CYP3A5, CYP2C18, CYP2J2, CYP19A1, CYP1B1, CYP2C9, CYP2C8, CYP1A1, CYP1A2, CYP4B1, CYP2U1, CYP3A4, CYP3A7, CYP2S1, CYP4F11, CYP4Z1, CYP4F12, CYP4X1, CYP4F8, CYP2B6, CYP2F1, CYP2A13, CYP2A7, CYP2A6, CYP3A7-CYP3A51P, HSD11B1, HSD11B2, HSD17B6, HSD17B2, HSD17B8, CYP2C19, HSD17B1, HSD17B7, HSD17B12, HSD17B11, SULT2A1